HalomonasModelFBC (EnuhBlaise/Halomonas-elongata-Genome-Scale-Model): Glyoxylate Metabolism
Organism: Halomonas
3 reactions and 3 genes.
The model file names no subsystems; reactions are grouped by the subsystem or pathway that their identifiers have in BiGG, VMH, KEGG or MetaCyc, so a group may be only a fragment of its pathway.

1. Glyoxalate carboligase (GLXCL), EC 4.1.1.47
   2 Glyoxylate + H+ -> 2-Hydroxy-3-oxopropanoate + CO2  (cytosol)
   Genes: fig_2745_489_peg_39

2. Glycolate dehydrogenase (NAD) (GLYCLTDx), EC 1.1.1.79
   Glyoxylate + H+ + Nicotinamide adenine dinucleotide - reduced -> Glycolate + Nicotinamide adenine dinucleotide  (cytosol)
   Genes: fig_2745_489_peg_2636 or fig_2745_489_peg_647

3. Glycolate dehydrogenase (NADP) (GLYCLTDy), EC 1.1.1.79
   Glyoxylate + H+ + Nicotinamide adenine dinucleotide phosphate - reduced -> Glycolate + Nicotinamide adenine dinucleotide phosphate  (cytosol)
   Genes: fig_2745_489_peg_2636 or fig_2745_489_peg_647